One subsystem of Path2Models BMID000000140341, a genome-scale metabolic model of Yersinia pestis biovar Microtus str. 91001: 15 reactions and 11 genes.
The model assigns no subsystems; reactions are grouped by the KEGG pathway of their KEGG reaction, so a group may be only a fragment of its pathway. Arrows are two-way because the pipeline did not curate directions.

reaction | equation | compartment | EC | gene rule | PMID
acetyl-CoA:acetoacetyl-CoA C-acetyltransferase (thioester-hydrolysing, carboxymethyl-forming) | H(+) + CoA + (3S)-3-hydroxy-3-methylglutaryl-CoA(5-) <=> acetoacetyl-CoA(4-) + H2O + acetyl-CoA(4-) | intracellular | 2.3.3.10, 4.1.3.5 | YP_1349 | -
1-Deoxy-D-xylulose-5-phosphate pyruvate-lyase (carboxylating) | H(+) + pyruvate + D-glyceraldehyde 3-phosphate <=> CO(2) + 1-deoxy-D-xylulose 5-phosphate(2-) | intracellular | 2.2.1.7 | YP_0754 | -
1-Deoxy-D-xylulose-5-phosphate isomeroreductase | H(+) + NADPH + 1-deoxy-D-xylulose 5-phosphate(2-) <=> 2-C-methyl-D-erythritol 4-phosphate(2-) + NADP(+) | intracellular | 1.1.1.267 | YP_2802 | -
CTP: 2-C-Methyl-D-erythritol 4-phosphate cytidylyltransferase | H(+) + diphosphate(3-) + 4-CDP-2-C-methyl-D-erythritol(2-) <=> H(+) + 2-C-methyl-D-erythritol 4-phosphate(2-) + CTP(3-) | intracellular | 2.7.7.60 | YP_0326 | -
dimethyallyl diphosphate:NADP+ oxidoreductase | Dimethylallyl diphosphate + H2O + NADP(+) <=> H(+) + NADPH + 1-hydroxy-2-methyl-2-(E)-butenyl 4-diphosphate | intracellular | 1.17.1.2 | YP_3702 | -
(E)-4-hydroxy-3-methylbut-2-en-1-yl-diphosphate:oxidized ferredoxin oxidoreductase (hydrating) | H(+) + 2-C-methyl-D-erythritol 2,4-cyclic diphosphate(2-) + 2 reduced ferredoxin <=> 2 oxidized ferredoxin + H2O + 1-hydroxy-2-methyl-2-(E)-butenyl 4-diphosphate | intracellular | 1.17.7.1 | YP_2745 | -
R08210 | Dimethylallyl diphosphate + H2O + NAD(+) <=> H(+) + NADH(2-) + 1-hydroxy-2-methyl-2-(E)-butenyl 4-diphosphate | intracellular | 1.17.1.2 | YP_3702 | -
isopentenyl-diphosphate:NAD(P)+ oxidoreductase | H2O + NADP(+) + Isopentenyl diphosphate <=> H(+) + NADPH + 1-hydroxy-2-methyl-2-(E)-butenyl 4-diphosphate | intracellular | 1.17.1.2 | YP_3702 | -
isopentenyl-diphosphate:NAD+ oxidoreductase | H2O + NAD(+) + Isopentenyl diphosphate <=> H(+) + NADH(2-) + 1-hydroxy-2-methyl-2-(E)-butenyl 4-diphosphate | intracellular | 1.17.1.2 | YP_3702 | -
ATP:4-(Cytidine 5'-diphospho)-2-C-methyl-D-erythritol 2-phosphotransferase | H(+) + 4-CDP-2-C-methyl-D-erythritol 2-phosphate + ADP <=> 4-CDP-2-C-methyl-D-erythritol(2-) + ATP | intracellular | 2.7.1.148 | YP_1862 | -
2-Phospho-4-(cytidine 5'-diphospho)-2-C-methyl-D-erythritol CMP-lyase (cyclizing) | 4-CDP-2-C-methyl-D-erythritol 2-phosphate <=> 2-C-methyl-D-erythritol 2,4-cyclic diphosphate(2-) + CMP | intracellular | 4.6.1.12 | YP_0327 | -
GPPSYN-RXN | Dimethylallyl diphosphate + Isopentenyl diphosphate <=> Geranyl diphosphate + diphosphate(3-) | intracellular | 2.5.1.1, 2.5.1.10, 2.5.1.29 | YP_0755 | -
Geranyl-diphosphate:isopentenyl-diphosphate geranyltrans-transferase | Geranyl diphosphate + Isopentenyl diphosphate <=> diphosphate(3-) + Farnesyl diphosphate | intracellular | 2.5.1.1, 2.5.1.10, 2.5.1.29 | YP_0755 | -
(2E,6E)-farnesyl-diphosphate:isopentenyl-diphosphate cistransferase (adding 8 isopentenyl units) | Farnesyl diphosphate + 8 Isopentenyl diphosphate <=> 8 diphosphate(3-) + Undecaprenyl diphosphate | intracellular | 2.5.1.31 | YP_2801 | -
(2E,6E)-farnesyl-diphosphate:isopentenyl-diphosphate farnesyltranstransferase (adding 5 isopentenyl units) | Farnesyl diphosphate + 5 Isopentenyl diphosphate <=> 5 diphosphate(3-) + all-trans-Octaprenyl diphosphate | intracellular | 2.5.1.90 | YP_0570 | -

Subsystem: Terpenoid backbone biosynthesis